Reactions with no subsystem in Methylorubrum populi BJ001 (part 1 of 2)
Subsystem of KBase model GCF_000019945.1, a genome-scale metabolic model of Methylorubrum populi BJ001. It holds 244 reactions and 210 genes.

1. FACOAL160(ISO), EC 6.2.1.3
   ATP + CoA + fa6 => PPi + AMP + fa6coa  (cytosol)
   Genes: MPOP_RS05525 and MPOP_RS04035 and MPOP_RS19530 and MPOP_RS18005

2. isohexadecanoyl-1-acylglycerol-3-phosphate O-acyltransferase, EC 2.3.1.51
   fa6coa + 1-isohexadecanoyl-sn-glycerol 3-phosphate => CoA + H+ + 1,2-diisohexadecanoyl-sn-glycerol 3-phosphate  (cytosol)
   Genes: MPOP_RS16900 and MPOP_RS07705

3. isohexadecanoyl-phosphatidate cytidylyltransferase, EC 2.7.7.41
   CTP + 1,2-diisohexadecanoyl-sn-glycerol 3-phosphate <=> PPi + H+ + CDP-1,2-diisohexadecanoylglycerol  (cytosol)
   Genes: MPOP_RS10210

4. isohexadecanoyl-CDPdiacylglycerol-serine O-phosphatidyltransferase, EC 2.7.8.8
   L-Serine + CDP-1,2-diisohexadecanoylglycerol => CMP + 2 H+ + Diisohexadecanoylphosphatidylserine  (cytosol)
   Genes: MPOP_RS26095

5. isohexadecanoyl-phosphatidylserine decarboxylase, EC 4.1.1.65
   2 H+ + Diisohexadecanoylphosphatidylserine <=> CO2 + Diisohexadecanoylphosphatidylethanolamine  (cytosol)
   Genes: MPOP_RS26100

6. isohexadecanoyl-CDPdiacylglycerol:sn-glycerol-3-phosphate 3-phosphatidyltransferase, EC 2.7.8.5
   Glycerol-3-phosphate + CDP-1,2-diisohexadecanoylglycerol <=> CMP + Diisohexadecanoylphosphatidylglycerophosphate  (cytosol)
   Genes: pgsA [MPOP_RS14945]

7. isohexadecanoyl-Phosphatidylglycerophosphate phosphohydrolase, EC 3.1.3.27
   H2O + Diisohexadecanoylphosphatidylglycerophosphate => Phosphate + H+ + Diisohexadecanoylphosphatidylglycerol  (cytosol)
   Genes: MPOP_RS07830

8. isohexadecanoyl-cardiolipin synthase
   2 Diisohexadecanoylphosphatidylglycerol <=> Glycerol + Isohexadecanoylcardiolipin (B. subtilis)  (cytosol)
   Genes: cls [MPOP_RS24500]

9. stearoyl-cardiolipin synthase
   2 Phosphatidylglycerol dioctadecanoyl <=> Glycerol + Stearoylcardiolipin (B. subtilis)  (cytosol)
   Genes: cls [MPOP_RS24500]

10. isoheptadecanoyl-cardiolipin synthase
   2 Diisoheptadecanoylphosphatidylglycerol <=> Glycerol + Isoheptadecanoylcardiolipin (B. subtilis)  (cytosol)
   Genes: cls [MPOP_RS24500]

11. anteisoheptadecanoyl-cardiolipin synthase
   2 Dianteisoheptadecanoylphosphatidylglycerol <=> Glycerol + Anteisoheptadecanoylcardiolipin (B. subtilis)  (cytosol)
   Genes: cls [MPOP_RS24500]

12. myristoyl-cardiolipin synthase
   2 Phosphatidylglycerol ditetradecanoyl <=> Glycerol + Myristoylcardiolipin (B. subtilis)  (cytosol)
   Genes: cls [MPOP_RS24500]

13. isopentadecanoyl-cardiolipin synthase
   2 Diisopentadecanoylphosphatidylglycerol <=> Glycerol + Isopentadecanoylcardiolipin (B. subtilis)  (cytosol)
   Genes: cls [MPOP_RS24500]

14. palmitoyl-cardiolipin synthase
   2 Phosphatidylglycerol dihexadecanoyl <=> Glycerol + Palmitoylcardiolipin (B. subtilis)  (cytosol)
   Genes: cls [MPOP_RS24500]

15. isotetradecanoyl-cardiolipin synthase
   2 Diisotetradecanoylphosphatidylglycerol <=> Glycerol + Isotetradecanoylcardiolipin (B. subtilis)  (cytosol)
   Genes: cls [MPOP_RS24500]

16. anteisopentadecanoyl-cardiolipin synthase
   2 Dianteisopentadecanoylphosphatidylglycerol <=> Glycerol + Anteisopentadecanoylcardiolipin (B. subtilis)  (cytosol)
   Genes: cls [MPOP_RS24500]

17. GramNegativeBiomass auto biomass
   35.5403 H2O + 40.1102 ATP + 0.00309647 NAD + 0.00309647 NADP + 0.00309647 CoA + 0.00309647 FAD + 0.00309647 Pyridoxal phosphate + 0.00309647 S-Adenosyl-L-methionine + 0.219088 L-Glutamate + 0.00309647 Heme + 0.00309647 Mn2+ + 0.50987 Glycine + 0.00309647 Zn2+ + 0.427934 L-Alanine + 0.135407 GTP + 0.285438 L-Lysine + 0.200831 L-Aspartate + 0.00309647 GSH + 0.00309647 Sulfate + 0.246697 L-Arginine + 0.0841036 CTP + 0.219088 L-Glutamine + 0.179456 L-Serine + 0.00309647 TPP + 0.00309647 Cu2+ + 0.127801 L-Methionine + 0.0908319 UTP + 0.00309647 Ca2+ + 0.0472019 L-Tryptophan + 0.154519 L-Phenylalanine + 0.120677 L-Tyrosine + 0.0761465 L-Cysteine + 0.00309647 Tetrahydrofolate + 0.00309647 Cl- + 0.375389 L-Leucine + 0.00980269 dATP + 0.00309647 Putrescine + 0.0792636 L-Histidine + 0.184355 L-Proline + 0.200831 L-Asparagine + 0.00309647 Co2+ + 0.352233 L-Valine + 0.211073 L-Threonine + 0.00309647 Calomide + 0.00309647 10-Formyltetrahydrofolate + 0.00309647 K+ + 0.00309647 Riboflavin + 0.0222322 dGTP + 0.00309647 Mg + 0.00309647 Spermidine + 0.241799 L-Isoleucine + 0.00309647 5-Methyltetrahydrofolate + 0.0222322 dCTP + 0.00980269 TTP + 0.00309647 Siroheme + 0.0250106 Bactoprenyl diphosphate + 0.00309647 Fe2+ + 0.00309647 fe3 + 0.00309647 ACP + 0.00309647 2-Demethylmenaquinone 8 + 0.0250106 core oligosaccharide lipid A + 0.00309647 Menaquinone 8 + 0.010648 phosphatidylethanolamine dioctadecanoyl + 0.010648 Phosphatidylglycerol dioctadecanoyl + 0.00309647 Ubiquinone-8 + 0.0250106 Peptidoglycan polymer (n subunits) + 0.010648 Diisoheptadecanoylphosphatidylethanolamine + 0.010648 Dianteisoheptadecanoylphosphatidylethanolamine + 0.010648 Diisoheptadecanoylphosphatidylglycerol + 0.010648 Dianteisoheptadecanoylphosphatidylglycerol + 0.010648 Stearoylcardiolipin (B. subtilis) + 0.010648 Isoheptadecanoylcardiolipin (B. subtilis) + 0.010648 Anteisoheptadecanoylcardiolipin (B. subtilis) + Protein biosynthesis + DNA replication + RNA transcription => 40 ADP + 39.9969 Phosphate + 0.484588 PPi + 40 H+ + 0.00309647 Dimethylbenzimidazole + 0.00309647 Cobinamide + Biomass + 0.00309647 apo-ACP + 0.0250106 Peptidoglycan polymer (n-1 subunits)  (cytosol)

18. Peptidoglycan subunit synthesis
   Undecaprenyl-diphospho-N-acetylmuramoyl--N-acetylglucosamine-L-ala-D-glu-meso-2-6-diaminopimeloyl-D-ala-D-ala + Peptidoglycan polymer (n-1 subunits) <=> Bactoprenyl diphosphate + Peptidoglycan polymer (n subunits)  (cytosol)
   Genes: MPOP_RS05965 and MPOP_RS04340 and pbpC [MPOP_RS06985] and MPOP_RS03375 and MPOP_RS26285 and MPOP_RS19580

19. isohexadecanoyl-Diacylglycerol kinase, EC 2.7.1.107
   ATP + 1,2-Diisohexadecanoyl-sn-glycerol <=> ADP + 1,2-diisohexadecanoyl-sn-glycerol 3-phosphate  (cytosol)
   Genes: MPOP_RS16955

20. isohexadecanoyl-glycerol-3-phosphate O-acyltransferase, EC 2.3.1.15
   Glycerol-3-phosphate + fa6coa => CoA + 1-isohexadecanoyl-sn-glycerol 3-phosphate  (cytosol)
   Genes: plsY [MPOP_RS17475] and plsX [MPOP_RS10060]

21. 14-methyl-pentadecanoyl-ACP:[acyl-carrier-protein] transferase, EC 2.3.1.0
   CoA + 2 H+ + 14-methyl-pentadecanoyl-ACP <=> fa6coa + ACP  (cytosol)
   Genes: MPOP_RS00260 and fabD [MPOP_RS02610]

22. [Acyl-carrier-protein] acetyltransferase
   CoA + Myristoyl-ACP <=> Myristoyl-CoA + ACP  (cytosol)
   Genes: MPOP_RS00260 and fabD [MPOP_RS02610]

23. myristoyl-glycerol-3-phosphate O-acyltransferase, EC 2.3.1.15
   Glycerol-3-phosphate + Myristoyl-CoA => CoA + 1-tetradecanoyl-sn-glycerol 3-phosphate  (cytosol)
   Genes: plsY [MPOP_RS17475] and plsX [MPOP_RS10060]

24. myristoyl-1-acylglycerol-3-phosphate O-acyltransferase, EC 2.3.1.51
   H+ + Myristoyl-CoA + 1-tetradecanoyl-sn-glycerol 3-phosphate => CoA + 1,2-ditetradecanoyl-sn-glycerol 3-phosphate  (cytosol)
   Genes: MPOP_RS16900 and MPOP_RS07705

25. stearyl-ACP:[acyl-carrier-protein] transferase, EC 2.3.1.3
   CoA + H+ + Octodecanoyl-ACP <=> strcoa + ACP  (cytosol)
   Genes: fabD [MPOP_RS02610] and MPOP_RS00260

26. stearoyl-1-acylglycerol-3-phosphate O-acyltransferase, EC 2.3.1.51
   H+ + strcoa + 1-octadecanoyl-sn-glycerol 3-phosphate => CoA + 1,2-dioctadecanoyl-sn-glycerol 3-phosphate  (cytosol)
   Genes: MPOP_RS16900 and MPOP_RS07705

27. 13-methyl-tetra-decanoyl-ACP:[acyl-carrier-protein] transferase, EC 2.3.1.0
   CoA + 2 H+ + 13-methyl-tetra-decanoyl-ACP <=> fa3coa + ACP  (cytosol)
   Genes: MPOP_RS00260 and fabD [MPOP_RS02610]

28. isopentadecanoyl-glycerol-3-phosphate O-acyltransferase, EC 2.3.1.15
   Glycerol-3-phosphate + fa3coa => CoA + 1-isopentadecanoyl-sn-glycerol 3-phosphate  (cytosol)
   Genes: plsY [MPOP_RS17475] and plsX [MPOP_RS10060]

29. isopentadecanoyl-1-acylglycerol-3-phosphate O-acyltransferase, EC 2.3.1.51
   fa3coa + 1-isopentadecanoyl-sn-glycerol 3-phosphate => CoA + H+ + 1,2-diisopentadecanoyl-sn-glycerol 3-phosphate  (cytosol)
   Genes: MPOP_RS16900 and MPOP_RS07705

30. isopentadecanoyl-Diacylglycerol kinase, EC 2.7.1.107
   ATP + 1,2-Diisopentadecanoyl-sn-glycerol <=> ADP + 1,2-diisopentadecanoyl-sn-glycerol 3-phosphate  (cytosol)
   Genes: MPOP_RS16955

31. isopentadecanoyl-phosphatidate cytidylyltransferase, EC 2.7.7.41
   CTP + 1,2-diisopentadecanoyl-sn-glycerol 3-phosphate <=> PPi + H+ + CDP-1,2-diisopentadecanoylglycerol  (cytosol)
   Genes: MPOP_RS10210

32. isopentadecanoyl-CDPdiacylglycerol:sn-glycerol-3-phosphate 3-phosphatidyltransferase, EC 2.7.8.5
   Glycerol-3-phosphate + CDP-1,2-diisopentadecanoylglycerol <=> CMP + Diisopentadecanoylphosphatidylglycerophosphate  (cytosol)
   Genes: pgsA [MPOP_RS14945]

33. isopentadecanoyl-Phosphatidylglycerophosphate phosphohydrolase, EC 3.1.3.27
   H2O + Diisopentadecanoylphosphatidylglycerophosphate => Phosphate + H+ + Diisopentadecanoylphosphatidylglycerol  (cytosol)
   Genes: MPOP_RS07830

34. isopentadecanoyl-CDPdiacylglycerol-serine O-phosphatidyltransferase, EC 2.7.8.8
   L-Serine + CDP-1,2-diisopentadecanoylglycerol => CMP + 2 H+ + Diisopentadecanoylphosphatidylserine  (cytosol)
   Genes: MPOP_RS26095

35. isopentadecanoyl-phosphatidylserine decarboxylase, EC 4.1.1.65
   2 H+ + Diisopentadecanoylphosphatidylserine <=> CO2 + Diisopentadecanoylphosphatidylethanolamine  (cytosol)
   Genes: MPOP_RS26100

36. 2-methylbutanoyl-CoA:[acyl-carrier-protein] transferase, EC 2.3.1.0
   2-Methylbutyryl-CoA + ACP <=> CoA + H+ + 2-methylbutyryl-ACP  (cytosol)
   Genes: MPOP_RS00260 and fabD [MPOP_RS02610]

37. 4-methyl-3-oxo-hexanoyl-ACP:malonyl-[acyl-carrier-protein] C-acyltransferase (decarboxylating), EC 2.3.1.0
   Malonyl-acyl-carrierprotein- + 2-methylbutyryl-ACP => CO2 + ACP + 4-methyl-3-oxo-hexanoyl-ACP  (cytosol)
   Genes: MPOP_RS25030 and MPOP_RS10065 and fabF [MPOP_RS02625]

38. 2-methylpropionyl-CoA:[acyl-carrier-protein] transferase, EC 2.3.1.0
   Isobutyryl-CoA + ACP <=> CoA + H+ + isobutyryl-ACP  (cytosol)
   Genes: fabD [MPOP_RS02610] and MPOP_RS00260

39. 2-methylpropionyl-ACP:malonyl-[acyl-carrier-protein] C-acyltransferase (decarboxylating), EC 2.3.1.0
   Malonyl-acyl-carrierprotein- + isobutyryl-ACP => CO2 + ACP + 4-methyl-3-oxo-pentanoyl-ACP  (cytosol)
   Genes: MPOP_RS25030 and MPOP_RS10065 and fabF [MPOP_RS02625]

40. 14-methyl-hexa-decanoyl-ACP:[acyl-carrier-protein] transferase, EC 2.3.1.0
   CoA + 2 H+ + 14-methyl-hexa-decanoyl-ACP <=> fa12coa + ACP  (cytosol)
   Genes: fabD [MPOP_RS02610] and MPOP_RS00260

41. anteisoheptadecanoyl-1-acylglycerol-3-phosphate O-acyltransferase, EC 2.3.1.51
   fa12coa + 1-anteisoheptadecanoyl-sn-glycerol 3-phosphate => CoA + H+ + 1,2-dianteisoheptadecanoyl-sn-glycerol 3-phosphate  (cytosol)
   Genes: MPOP_RS16900 and MPOP_RS07705

42. anteisoheptadecanoyl-Diacylglycerol kinase, EC 2.7.1.107
   ATP + 1,2-Dianteisoheptadecanoyl-sn-glycerol <=> ADP + 1,2-dianteisoheptadecanoyl-sn-glycerol 3-phosphate  (cytosol)
   Genes: MPOP_RS16955

43. anteisoheptadecanoyl-phosphatidate cytidylyltransferase, EC 2.7.7.41
   CTP + 1,2-dianteisoheptadecanoyl-sn-glycerol 3-phosphate <=> PPi + H+ + CDP-1,2-dianteisoheptadecanoylglycerol  (cytosol)
   Genes: MPOP_RS10210

44. anteisoheptadecanoyl-CDPdiacylglycerol-serine O-phosphatidyltransferase, EC 2.7.8.8
   L-Serine + CDP-1,2-dianteisoheptadecanoylglycerol => CMP + 2 H+ + Dianteisoheptadecanoylphosphatidylserine  (cytosol)
   Genes: MPOP_RS26095

45. anteisoheptadecanoyl-phosphatidylserine decarboxylase, EC 4.1.1.65
   2 H+ + Dianteisoheptadecanoylphosphatidylserine <=> CO2 + Dianteisoheptadecanoylphosphatidylethanolamine  (cytosol)
   Genes: MPOP_RS26100

46. anteisoheptadecanoyl-CDPdiacylglycerol:sn-glycerol-3-phosphate 3-phosphatidyltransferase, EC 2.7.8.5
   Glycerol-3-phosphate + CDP-1,2-dianteisoheptadecanoylglycerol <=> CMP + Dianteisoheptadecanoylphosphatidylglycerophosphate  (cytosol)
   Genes: pgsA [MPOP_RS14945]

47. anteisoheptadecanoyl-Phosphatidylglycerophosphate phosphohydrolase, EC 3.1.3.27
   H2O + Dianteisoheptadecanoylphosphatidylglycerophosphate => Phosphate + H+ + Dianteisoheptadecanoylphosphatidylglycerol  (cytosol)
   Genes: MPOP_RS07830

48. anteisoheptadecanoyl-glycerol-3-phosphate O-acyltransferase, EC 2.3.1.15
   Glycerol-3-phosphate + fa12coa => CoA + 1-anteisoheptadecanoyl-sn-glycerol 3-phosphate  (cytosol)
   Genes: plsY [MPOP_RS17475] and plsX [MPOP_RS10060]

49. 12-methyl-tetra-decanoyl-ACP:[acyl-carrier-protein] transferase, EC 2.3.1.0
   CoA + 2 H+ + 12-methyl-tetra-decanoyl-ACP <=> fa4coa + ACP  (cytosol)
   Genes: fabD [MPOP_RS02610] and MPOP_RS00260

50. anteisopentadecanoyl-glycerol-3-phosphate O-acyltransferase, EC 2.3.1.15
   Glycerol-3-phosphate + fa4coa => CoA + 1-anteisopentadecanoyl-sn-glycerol 3-phosphate  (cytosol)
   Genes: plsY [MPOP_RS17475] and plsX [MPOP_RS10060]

51. anteisopentadecanoyl-1-acylglycerol-3-phosphate O-acyltransferase, EC 2.3.1.51
   fa4coa + 1-anteisopentadecanoyl-sn-glycerol 3-phosphate => CoA + H+ + 1,2-dianteisopentadecanoyl-sn-glycerol 3-phosphate  (cytosol)
   Genes: MPOP_RS16900 and MPOP_RS07705

52. anteisopentadecanoyl-phosphatidate cytidylyltransferase, EC 2.7.7.41
   CTP + 1,2-dianteisopentadecanoyl-sn-glycerol 3-phosphate <=> PPi + H+ + CDP-1,2-dianteisopentadecanoylglycerol  (cytosol)
   Genes: MPOP_RS10210

53. anteisopentadecanoyl-CDPdiacylglycerol-serine O-phosphatidyltransferase, EC 2.7.8.8
   L-Serine + CDP-1,2-dianteisopentadecanoylglycerol => CMP + 2 H+ + Dianteisopentadecanoylphosphatidylserine  (cytosol)
   Genes: MPOP_RS26095

54. anteisopentadecanoyl-phosphatidylserine decarboxylase, EC 4.1.1.65
   2 H+ + Dianteisopentadecanoylphosphatidylserine <=> CO2 + Dianteisopentadecanoylphosphatidylethanolamine  (cytosol)
   Genes: MPOP_RS26100

55. anteisopentadecanoyl-CDPdiacylglycerol:sn-glycerol-3-phosphate 3-phosphatidyltransferase, EC 2.7.8.5
   Glycerol-3-phosphate + CDP-1,2-dianteisopentadecanoylglycerol <=> CMP + Dianteisopentadecanoylphosphatidylglycerophosphate  (cytosol)
   Genes: pgsA [MPOP_RS14945]

56. anteisopentadecanoyl-Phosphatidylglycerophosphate phosphohydrolase, EC 3.1.3.27
   H2O + Dianteisopentadecanoylphosphatidylglycerophosphate => Phosphate + H+ + Dianteisopentadecanoylphosphatidylglycerol  (cytosol)
   Genes: MPOP_RS07830

57. anteisopentadecanoyl-Diacylglycerol kinase, EC 2.7.1.107
   ATP + 1,2-Dianteisopentadecanoyl-sn-glycerol <=> ADP + 1,2-dianteisopentadecanoyl-sn-glycerol 3-phosphate  (cytosol)
   Genes: MPOP_RS16955

58. 12-methyl-tridecanoyl-ACP:[acyl-carrier-protein] transferase, EC 2.3.1.0
   CoA + 2 H+ + 12-methyl-tridecanoyl-ACP <=> fa1coa + ACP  (cytosol)
   Genes: MPOP_RS00260 and fabD [MPOP_RS02610]

59. isotetradecanoyl-1-acylglycerol-3-phosphate O-acyltransferase, EC 2.3.1.51
   fa1coa + 1-isotetradecanoyl-sn-glycerol 3-phosphate => CoA + H+ + 1,2-diisotetradecanoyl-sn-glycerol 3-phosphate  (cytosol)
   Genes: MPOP_RS16900 and MPOP_RS07705

60. isotetradecanoyl-phosphatidate cytidylyltransferase, EC 2.7.7.41
   CTP + 1,2-diisotetradecanoyl-sn-glycerol 3-phosphate <=> PPi + H+ + CDP-1,2-diisotetradecanoylglycerol  (cytosol)
   Genes: MPOP_RS10210

61. isotetradecanoyl-CDPdiacylglycerol-serine O-phosphatidyltransferase, EC 2.7.8.8
   L-Serine + CDP-1,2-diisotetradecanoylglycerol => CMP + 2 H+ + Diisotetradecanoylphosphatidylserine  (cytosol)
   Genes: MPOP_RS26095

62. isotetradecanoyl-phosphatidylserine decarboxylase, EC 4.1.1.65
   2 H+ + Diisotetradecanoylphosphatidylserine <=> CO2 + Diisotetradecanoylphosphatidylethanolamine  (cytosol)
   Genes: MPOP_RS26100

63. isotetradecanoyl-CDPdiacylglycerol:sn-glycerol-3-phosphate 3-phosphatidyltransferase, EC 2.7.8.5
   Glycerol-3-phosphate + CDP-1,2-diisotetradecanoylglycerol <=> CMP + Diisotetradecanoylphosphatidylglycerophosphate  (cytosol)
   Genes: pgsA [MPOP_RS14945]

64. isotetradecanoyl-Phosphatidylglycerophosphate phosphohydrolase, EC 3.1.3.27
   H2O + Diisotetradecanoylphosphatidylglycerophosphate => Phosphate + H+ + Diisotetradecanoylphosphatidylglycerol  (cytosol)
   Genes: MPOP_RS07830

65. isotetradecanoyl-Diacylglycerol kinase, EC 2.7.1.107
   ATP + 1,2-Diisotetradecanoyl-sn-glycerol <=> ADP + 1,2-diisotetradecanoyl-sn-glycerol 3-phosphate  (cytosol)
   Genes: MPOP_RS16955

66. isotetradecanoyl-glycerol-3-phosphate O-acyltransferase, EC 2.3.1.15
   Glycerol-3-phosphate + fa1coa => CoA + 1-isotetradecanoyl-sn-glycerol 3-phosphate  (cytosol)
   Genes: plsY [MPOP_RS17475] and plsX [MPOP_RS10060]

67. 15-methyl-hexa-decanoyl-ACP:[acyl-carrier-protein] transferase, EC 2.3.1.0
   CoA + 2 H+ + 15-methyl-hexa-decanoyl-ACP <=> fa11coa + ACP  (cytosol)
   Genes: MPOP_RS00260 and fabD [MPOP_RS02610]

68. isoheptadecanoyl-glycerol-3-phosphate O-acyltransferase, EC 2.3.1.15
   Glycerol-3-phosphate + fa11coa => CoA + 1-isoheptadecanoyl-sn-glycerol 3-phosphate  (cytosol)
   Genes: plsY [MPOP_RS17475] and plsX [MPOP_RS10060]

69. isoheptadecanoyl-1-acylglycerol-3-phosphate O-acyltransferase, EC 2.3.1.51
   fa11coa + 1-isoheptadecanoyl-sn-glycerol 3-phosphate => CoA + H+ + 1,2-diisoheptadecanoyl-sn-glycerol 3-phosphate  (cytosol)
   Genes: MPOP_RS16900 and MPOP_RS07705

70. isoheptadecanoyl-Diacylglycerol kinase, EC 2.7.1.107
   ATP + 1,2-Diisoheptadecanoyl-sn-glycerol <=> ADP + 1,2-diisoheptadecanoyl-sn-glycerol 3-phosphate  (cytosol)
   Genes: MPOP_RS16955

71. isoheptadecanoyl-phosphatidate cytidylyltransferase, EC 2.7.7.41
   CTP + 1,2-diisoheptadecanoyl-sn-glycerol 3-phosphate <=> PPi + H+ + CDP-1,2-diisoheptadecanoylglycerol  (cytosol)
   Genes: MPOP_RS10210

72. isoheptadecanoyl-CDPdiacylglycerol-serine O-phosphatidyltransferase, EC 2.7.8.8
   L-Serine + CDP-1,2-diisoheptadecanoylglycerol => CMP + 2 H+ + Diisoheptadecanoylphosphatidylserine  (cytosol)
   Genes: MPOP_RS26095

73. isoheptadecanoyl-phosphatidylserine decarboxylase, EC 4.1.1.65
   2 H+ + Diisoheptadecanoylphosphatidylserine <=> CO2 + Diisoheptadecanoylphosphatidylethanolamine  (cytosol)
   Genes: MPOP_RS26100

74. isoheptadecanoyl-CDPdiacylglycerol:sn-glycerol-3-phosphate 3-phosphatidyltransferase, EC 2.7.8.5
   Glycerol-3-phosphate + CDP-1,2-diisoheptadecanoylglycerol <=> CMP + Diisoheptadecanoylphosphatidylglycerophosphate  (cytosol)
   Genes: pgsA [MPOP_RS14945]

75. isoheptadecanoyl-Phosphatidylglycerophosphate phosphohydrolase, EC 3.1.3.27
   H2O + Diisoheptadecanoylphosphatidylglycerophosphate => Phosphate + H+ + Diisoheptadecanoylphosphatidylglycerol  (cytosol)
   Genes: MPOP_RS07830

76. 3-methylbutanoyl-CoA:[acyl-carrier-protein] transferase, EC 2.3.1.0
   Isovaleryl-CoA + ACP <=> CoA + H+ + isovaleryl-ACP  (cytosol)
   Genes: fabD [MPOP_RS02610] and MPOP_RS00260

77. 3-methylbutanoyl-ACP:malonyl-[acyl-carrier-protein] C-acyltransferase (decarboxylating), EC 2.3.1.0
   Malonyl-acyl-carrierprotein- + isovaleryl-ACP => CO2 + ACP + 5-methyl-3-oxo-hexanoyl-ACP  (cytosol)
   Genes: MPOP_RS25030 and MPOP_RS10065 and fabF [MPOP_RS02625]

78. 5-methyl-3-oxo-hexanoyl-ACP:NADP+ oxidoreductase, EC 1.1.1.0
   NADPH + H+ + 5-methyl-3-oxo-hexanoyl-ACP <=> NADP + 5-methyl-3-hydroxy-hexanoyl-ACP  (cytosol)
   Genes: MPOP_RS06260 and MPOP_RS20840 and MPOP_RS07625 and MPOP_RS06130 and fabG [MPOP_RS02615] and MPOP_RS25025 and MPOP_RS01265

79. 5-methyl-3-hydroxy-hexanoyl-ACP hydro-lyase, EC 4.2.1.0
   5-methyl-3-hydroxy-hexanoyl-ACP => H2O + 5-methyl-trans-hex-2-enoyl-ACP  (cytosol)

80. 5-methyl-trans-hex-2-enoyl-ACP:NADP+ oxidoreductase (A-specific), EC 1.3.1.0
   NADPH + H+ + 5-methyl-trans-hex-2-enoyl-ACP => NADP + 5-methyl-hexanoyl-ACP  (cytosol)
   Genes: MPOP_RS17960

81. 5-methyl-hexanoyl-ACP:malonyl-[acyl-carrier-protein] C-acyltransferase (decarboxylating), EC 2.3.1.0
   Malonyl-acyl-carrierprotein- + 5-methyl-hexanoyl-ACP => CO2 + ACP + 7-methyl-3-oxo-octanoyl-ACP  (cytosol)
   Genes: MPOP_RS25030 and MPOP_RS10065 and fabF [MPOP_RS02625]

82. 7-methyl-3-oxo-octanoyl-ACP:NADP+ oxidoreductase, EC 1.1.1.0
   NADPH + H+ + 7-methyl-3-oxo-octanoyl-ACP <=> NADP + 7-methyl-3-hydroxy-octanoyl-ACP  (cytosol)
   Genes: MPOP_RS20840 and MPOP_RS06260 and MPOP_RS07625 and MPOP_RS06130 and fabG [MPOP_RS02615] and MPOP_RS25025 and MPOP_RS01265

83. 7-methyl-3-hydroxy-octanoyl-ACP hydro-lyase, EC 4.2.1.0
   7-methyl-3-hydroxy-octanoyl-ACP => H2O + 7-methyl-trans-oct-2-enoyl-ACP  (cytosol)

84. 7-methyl-trans-oct-2-enoyl-ACP:NAD+ oxidoreductase (A-specific), EC 1.3.1.0
   NADH + H+ + 7-methyl-trans-oct-2-enoyl-ACP => NAD + 7-methyl-octanoyl-ACP  (cytosol)
   Genes: fabI [MPOP_RS02475] and fabI [MPOP_RS23775]

85. 7-methyl-octanoyl-ACP:malonyl-[acyl-carrier-protein] C-acyltransferase (decarboxylating), EC 2.3.1.0
   Malonyl-acyl-carrierprotein- + 7-methyl-octanoyl-ACP => CO2 + ACP + 9-methyl-3-oxo-decanoyl-ACP  (cytosol)
   Genes: MPOP_RS25030 and MPOP_RS10065 and fabF [MPOP_RS02625]

86. 9-methyl-3-oxo-decanoyl-ACP:NADP+ oxidoreductase, EC 1.1.1.0
   NADPH + H+ + 9-methyl-3-oxo-decanoyl-ACP <=> NADP + 9-methyl-3-hydroxy-decanoyl-ACP  (cytosol)
   Genes: MPOP_RS06260 and MPOP_RS20840 and MPOP_RS07625 and MPOP_RS06130 and fabG [MPOP_RS02615] and MPOP_RS25025 and MPOP_RS01265

87. 9-methyl-3-hydroxy-decanoyl-ACP hydro-lyase, EC 4.2.1.0
   9-methyl-3-hydroxy-decanoyl-ACP => H2O + 9-methyl-trans-dec-2-enoyl-ACP  (cytosol)

88. 9-methyl-trans-dec-2-enoyl-ACP:NAD+ oxidoreductase (A-specific), EC 1.3.1.0
   NADH + H+ + 9-methyl-trans-dec-2-enoyl-ACP => NAD + 9-methyl-decanoyl-ACP  (cytosol)
   Genes: fabI [MPOP_RS02475] and fabI [MPOP_RS23775]

89. 9-methyl-decanoyl-ACP:malonyl-[acyl-carrier-protein] C-acyltransferase (decarboxylating), EC 2.3.1.0
   Malonyl-acyl-carrierprotein- + 9-methyl-decanoyl-ACP => CO2 + ACP + 11-methyl-3-oxo-dodecanoyl-ACP  (cytosol)
   Genes: MPOP_RS25030 and MPOP_RS10065 and fabF [MPOP_RS02625]

90. 11-methyl-3-oxo-dodecanoyl-ACP:NADP+ oxidoreductase, EC 1.1.1.0
   NADPH + H+ + 11-methyl-3-oxo-dodecanoyl-ACP <=> NADP + 11-methyl-3-hydroxy-dodecanoyl-ACP  (cytosol)
   Genes: MPOP_RS06260 and MPOP_RS20840 and MPOP_RS07625 and MPOP_RS06130 and fabG [MPOP_RS02615] and MPOP_RS25025 and MPOP_RS01265

91. 11-methyl-3-hydroxy-dodecanoyl-ACP hydro-lyase, EC 4.2.1.0
   11-methyl-3-hydroxy-dodecanoyl-ACP => H2O + 11-methyl-trans-dodec-2-enoyl-ACP  (cytosol)

92. 11-methyl-trans-dodec-2-enoyl-ACP:NAD+ oxidoreductase (A-specific), EC 1.3.1.0
   NADH + H+ + 11-methyl-trans-dodec-2-enoyl-ACP => NAD + 11-methyl-dodecanoyl-ACP  (cytosol)
   Genes: fabI [MPOP_RS02475] and fabI [MPOP_RS23775]

93. 11-methyl-dodecanoyl-ACP:malonyl-[acyl-carrier-protein] C-acyltransferase (decarboxylating), EC 2.3.1.0
   Malonyl-acyl-carrierprotein- + 11-methyl-dodecanoyl-ACP => CO2 + ACP + 13-methyl-3-oxo-tetra-decanoyl-ACP  (cytosol)
   Genes: MPOP_RS25030 and MPOP_RS10065 and fabF [MPOP_RS02625]

94. 13-methyl-3-oxo-tetra-decanoyl-ACP:NADP+ oxidoreductase, EC 1.1.1.0
   NADPH + H+ + 13-methyl-3-oxo-tetra-decanoyl-ACP <=> NADP + 13-methyl-3-hydroxy-tetra-decanoyl-ACP  (cytosol)
   Genes: MPOP_RS06260 and MPOP_RS20840 and MPOP_RS07625 and MPOP_RS06130 and fabG [MPOP_RS02615] and MPOP_RS25025 and MPOP_RS01265

95. 13-methyl-3-hydroxy-tetra-decanoyl-ACP hydro-lyase, EC 4.2.1.0
   13-methyl-3-hydroxy-tetra-decanoyl-ACP => H2O + 13-methyl-trans-tetra-dec-2-enoyl-ACP  (cytosol)

96. 13-methyl-trans-tetra-dec-2-enoyl-ACP:NAD+ oxidoreductase (A-specific), EC 1.3.1.0
   NADH + H+ + 13-methyl-trans-tetra-dec-2-enoyl-ACP => NAD + 13-methyl-tetra-decanoyl-ACP  (cytosol)
   Genes: fabI [MPOP_RS02475] and fabI [MPOP_RS23775]

97. 13-methyl-tetra-decanoyl-ACP:malonyl-[acyl-carrier-protein] C-acyltransferase (decarboxylating), EC 2.3.1.0
   Malonyl-acyl-carrierprotein- + 13-methyl-tetra-decanoyl-ACP => CO2 + ACP + 15-methyl-3-oxo-hexa-decanoyl-ACP  (cytosol)
   Genes: MPOP_RS25030 and MPOP_RS10065 and fabF [MPOP_RS02625]

98. 15-methyl-3-oxo-hexa-decanoyl-ACP:NADP+ oxidoreductase, EC 1.1.1.0
   NADPH + H+ + 15-methyl-3-oxo-hexa-decanoyl-ACP <=> NADP + 15-methyl-3-hydroxy-hexa-decanoyl-ACP  (cytosol)
   Genes: MPOP_RS20840 and MPOP_RS06260 and MPOP_RS07625 and MPOP_RS06130 and fabG [MPOP_RS02615] and MPOP_RS25025 and MPOP_RS01265

99. 15-methyl-3-hydroxy-hexa-decanoyl-ACP hydro-lyase, EC 4.2.1.0
   15-methyl-3-hydroxy-hexa-decanoyl-ACP => H2O + 15-methyl-trans-hexa-dec-2-enoyl-ACP  (cytosol)

100. 15-methyl-trans-hexa-dec-2-enoyl-ACP:NADP+ oxidoreductase (A-specific), EC 1.3.1.0
   NADPH + H+ + 15-methyl-trans-hexa-dec-2-enoyl-ACP => NADP + 15-methyl-hexa-decanoyl-ACP  (cytosol)
   Genes: MPOP_RS17960

101. 15-methyl-trans-hexa-dec-2-enoyl-ACP:NAD+ oxidoreductase (A-specific), EC 1.3.1.0
   NADH + H+ + 15-methyl-trans-hexa-dec-2-enoyl-ACP => NAD + 15-methyl-hexa-decanoyl-ACP  (cytosol)
   Genes: fabI [MPOP_RS02475] and fabI [MPOP_RS23775]

102. 13-methyl-trans-tetra-dec-2-enoyl-ACP:NADP+ oxidoreductase (A-specific), EC 1.3.1.0
   NADPH + H+ + 13-methyl-trans-tetra-dec-2-enoyl-ACP => NADP + 13-methyl-tetra-decanoyl-ACP  (cytosol)
   Genes: MPOP_RS17960

103. 11-methyl-trans-dodec-2-enoyl-ACP:NADP+ oxidoreductase (A-specific), EC 1.3.1.0
   NADPH + H+ + 11-methyl-trans-dodec-2-enoyl-ACP => NADP + 11-methyl-dodecanoyl-ACP  (cytosol)
   Genes: MPOP_RS17960

104. 9-methyl-trans-dec-2-enoyl-ACP:NADP+ oxidoreductase (A-specific), EC 1.3.1.0
   NADPH + H+ + 9-methyl-trans-dec-2-enoyl-ACP => NADP + 9-methyl-decanoyl-ACP  (cytosol)
   Genes: MPOP_RS17960

105. 7-methyl-trans-oct-2-enoyl-ACP:NADP+ oxidoreductase (A-specific), EC 1.3.1.0
   NADPH + H+ + 7-methyl-trans-oct-2-enoyl-ACP => NADP + 7-methyl-octanoyl-ACP  (cytosol)
   Genes: MPOP_RS17960

106. 5-methyl-trans-hex-2-enoyl-ACP:NAD+ oxidoreductase (A-specific), EC 1.3.1.0
   NADH + H+ + 5-methyl-trans-hex-2-enoyl-ACP => NAD + 5-methyl-hexanoyl-ACP  (cytosol)
   Genes: fabI [MPOP_RS02475] and fabI [MPOP_RS23775]

107. 4-methyl-3-oxo-pentanoyl-ACP:NADP+ oxidoreductase, EC 1.1.1.0
   NADPH + H+ + 4-methyl-3-oxo-pentanoyl-ACP <=> NADP + 4-methyl-3-hydroxy-pentanoyl-ACP  (cytosol)
   Genes: MPOP_RS20840 and MPOP_RS06260 and MPOP_RS07625 and MPOP_RS06130 and fabG [MPOP_RS02615] and MPOP_RS25025 and MPOP_RS01265

108. 4-methyl-3-oxo-hexanoyl-ACP:NADP+ oxidoreductase, EC 1.1.1.0
   NADPH + H+ + 4-methyl-3-oxo-hexanoyl-ACP <=> NADP + 4-methyl-3-hydroxy-hexanoyl-ACP  (cytosol)
   Genes: MPOP_RS06260 and MPOP_RS20840 and MPOP_RS07625 and MPOP_RS06130 and fabG [MPOP_RS02615] and MPOP_RS25025 and MPOP_RS01265

109. 4-methyl-3-hydroxy-hexanoyl-ACP hydro-lyase, EC 4.2.1.0
   4-methyl-3-hydroxy-hexanoyl-ACP => H2O + 4-methyl-trans-hex-2-enoyl-ACP  (cytosol)

110. 4-methyl-trans-hex-2-enoyl-ACP:NADP+ oxidoreductase (A-specific), EC 1.3.1.0
   NADPH + H+ + 4-methyl-trans-hex-2-enoyl-ACP => NADP + 4-methyl-hexanoyl-ACP  (cytosol)
   Genes: MPOP_RS17960

111. 4-methyl-hexanoyl-ACP:malonyl-[acyl-carrier-protein] C-acyltransferase (decarboxylating), EC 2.3.1.0
   Malonyl-acyl-carrierprotein- + 4-methyl-hexanoyl-ACP => CO2 + ACP + 6-methyl-3-oxo-octanoyl-ACP  (cytosol)
   Genes: MPOP_RS25030 and MPOP_RS10065 and fabF [MPOP_RS02625]

112. 6-methyl-3-oxo-octanoyl-ACP:NADP+ oxidoreductase, EC 1.1.1.0
   NADPH + H+ + 6-methyl-3-oxo-octanoyl-ACP <=> NADP + 6-methyl-3-hydroxy-octanoyl-ACP  (cytosol)
   Genes: MPOP_RS06260 and MPOP_RS20840 and MPOP_RS07625 and MPOP_RS06130 and fabG [MPOP_RS02615] and MPOP_RS25025 and MPOP_RS01265

113. 6-methyl-3-hydroxy-octanoyl-ACP hydro-lyase, EC 4.2.1.0
   6-methyl-3-hydroxy-octanoyl-ACP => H2O + 6-methyl-trans-oct-2-enoyl-ACP  (cytosol)

114. 6-methyl-trans-oct-2-enoyl-ACP:NAD+ oxidoreductase (A-specific), EC 1.3.1.0
   NADH + H+ + 6-methyl-trans-oct-2-enoyl-ACP => NAD + 6-methyl-octanoyl-ACP  (cytosol)
   Genes: fabI [MPOP_RS02475] and fabI [MPOP_RS23775]

115. 6-methyl-octanoyl-ACP:malonyl-[acyl-carrier-protein] C-acyltransferase (decarboxylating), EC 2.3.1.0
   Malonyl-acyl-carrierprotein- + 6-methyl-octanoyl-ACP => CO2 + ACP + 8-methyl-3-oxo-decanoyl-ACP  (cytosol)
   Genes: MPOP_RS25030 and MPOP_RS10065 and fabF [MPOP_RS02625]

116. 8-methyl-3-oxo-decanoyl-ACP:NADP+ oxidoreductase, EC 1.1.1.0
   NADPH + H+ + 8-methyl-3-oxo-decanoyl-ACP <=> NADP + 8-methyl-3-hydroxy-decanoyl-ACP  (cytosol)
   Genes: MPOP_RS20840 and MPOP_RS06260 and MPOP_RS07625 and MPOP_RS06130 and fabG [MPOP_RS02615] and MPOP_RS25025 and MPOP_RS01265

117. 8-methyl-3-hydroxy-decanoyl-ACP hydro-lyase, EC 4.2.1.0
   8-methyl-3-hydroxy-decanoyl-ACP => H2O + 8-methyl-trans-dec-2-enoyl-ACP  (cytosol)

118. 8-methyl-trans-dec-2-enoyl-ACP:NAD+ oxidoreductase (A-specific), EC 1.3.1.0
   NADH + H+ + 8-methyl-trans-dec-2-enoyl-ACP => NAD + 8-methyl-decanoyl-ACP  (cytosol)
   Genes: fabI [MPOP_RS02475] and fabI [MPOP_RS23775]

119. 8-methyl-decanoyl-ACP:malonyl-[acyl-carrier-protein] C-acyltransferase (decarboxylating), EC 2.3.1.0
   Malonyl-acyl-carrierprotein- + 8-methyl-decanoyl-ACP => CO2 + ACP + 10-methyl-3-oxo-dodecanoyl-ACP  (cytosol)
   Genes: MPOP_RS25030 and MPOP_RS10065 and fabF [MPOP_RS02625]